Pathway: DNA replication - Pseudomonas sp. CCOS 191
KEGG pathway psec03030
Organism: Pseudomonas sp. CCOS 191 (Prokaryotes > Bacteria > other Gammaproteobacteria > Pseudomonas)
The steps and any description are KEGG's general ones. This genome's genes are matched to them by orthology.
Class: Genetic Information Processing > Replication and repair

A complex network of interacting proteins and enzymes is required for DNA replication. Generally, DNA replication follows a multistep enzymatic pathway. At the DNA replication fork, a DNA helicase (DnaB or MCM complex) precedes the DNA synthetic machinery and unwinds the duplex parental DNA in cooperation with the SSB or RPA. On the leading strand, replication occurs continuously in a 5 to 3 direction, whereas on the lagging strand, DNA replication occurs discontinuously by synthesis and joining of short Okazaki fragments. In prokaryotes, the leading strand replication apparatus consists of a DNA polymerase (pol III core), a sliding clamp (beta), and a clamp loader (gamma delta complex). The DNA primase (DnaG) is needed to form RNA primers. Normally, during replication of the lagging-strand DNA template, an RNA primer is removed either by an RNase H or by the 5 to 3 exonuclease activity of DNA pol I, and the DNA ligase joins the Okazaki fragments. In eukaryotes, three DNA polymerases (alpha, delta, and epsilon) have been identified. DNA primase forms a permanent complex with DNA polymerase alpha. PCNA and RFC function as a clamp and a clamp loader. FEN 1 and RNase H1 remove the RNA from the Okazaki fragments and DNA ligase I joins the DNA.

## Genes
CCOS191_4971: DNA polymerase III subunit epsilon [K02342; EC 2.7.7.7]
dnaQ (CCOS191_1688): DNA polymerase III subunit epsilon [K02342; EC 2.7.7.7]
dnaE (CCOS191_1131): DNA polymerase III subunit alpha [K02337; EC 2.7.7.7]
CCOS191_3689: DNA polymerase III subunit gamma/tau [K02343; EC 2.7.7.7]
holB (CCOS191_3759): DNA polymerase III subunit delta' [K02341; EC 2.7.7.7]
CCOS191_4748: DNA polymerase III subunit delta [K02340; EC 2.7.7.7]
holC (CCOS191_0992): DNA polymerase III subunit chi [K02339; EC 2.7.7.7]
dnaN (CCOS191_0002): DNA polymerase III subunit beta [K02338; EC 2.7.7.7]
dnaB (CCOS191_0609): Replicative DNA helicase [K02314; EC 5.6.2.3]
dnaG (CCOS191_4934): DNA primase [K02316; EC 2.7.7.101]
CCOS191_3262: single-stranded DNA-binding protein [K03111]
ssb (CCOS191_4837): Single-stranded DNA-binding protein [K03111]
rnhA (CCOS191_1687): Ribonuclease H [K03469; EC 3.1.26.4]
rnhB (CCOS191_1130): Ribonuclease HII [K03470; EC 3.1.26.4]
polA (CCOS191_0080): DNA polymerase I [K02335; EC 2.7.7.7]
ligA (CCOS191_3695): DNA ligase [K01972; EC 6.5.1.2]
ligB (CCOS191_0521): DNA ligase B [K01972; EC 6.5.1.2]
